Reactions with no subsystem in Microlunatus phosphovorus NM-1 (part 1 of 2)
Subsystem of KBase model GCF_000270245.1, a genome-scale metabolic model of Microlunatus phosphovorus NM-1. It holds 229 reactions and 243 genes.

reaction | equation | compartment | EC | gene rule | PMID
FACOAL160(ISO) | ATP + CoA + fa6 -> PPi + AMP + fa6coa | cytosol | 6.2.1.3 | MLP_RS17890 and MLP_RS05140 and MLP_RS23525 and MLP_RS23165 | -
isohexadecanoyl-1-acylglycerol-3-phosphate O-acyltransferase | fa6coa + 1-isohexadecanoyl-sn-glycerol 3-phosphate -> CoA + H+ + 1,2-diisohexadecanoyl-sn-glycerol 3-phosphate | cytosol | 2.3.1.51 | MLP_RS13755 and MLP_RS20125 and MLP_RS20120 and MLP_RS10115 and MLP_RS00560 | -
isohexadecanoyl-phosphatidate cytidylyltransferase | CTP + 1,2-diisohexadecanoyl-sn-glycerol 3-phosphate <-> PPi + H+ + CDP-1,2-diisohexadecanoylglycerol | cytosol | 2.7.7.41 | MLP_RS07325 | -
isohexadecanoyl-CDPdiacylglycerol:sn-glycerol-3-phosphate 3-phosphatidyltransferase | Glycerol-3-phosphate + CDP-1,2-diisohexadecanoylglycerol <-> CMP + Diisohexadecanoylphosphatidylglycerophosphate | cytosol | 2.7.8.5 | MLP_RS03725 and MLP_RS10195 and MLP_RS11525 and MLP_RS11510 | -
14-methyl-pentadecanoyl-ACP:[acyl-carrier-protein] transferase | CoA + 2 H+ + 14-methyl-pentadecanoyl-ACP <-> fa6coa + ACP | cytosol | 2.3.1.0 | MLP_RS01255 and MLP_RS16035 and MLP_RS01260 | -
[Acyl-carrier-protein] acetyltransferase | CoA + Myristoyl-ACP <-> Myristoyl-CoA + ACP | cytosol | - | MLP_RS01260 and MLP_RS16035 and MLP_RS01255 | -
myristoyl-1-acylglycerol-3-phosphate O-acyltransferase | H+ + Myristoyl-CoA + 1-tetradecanoyl-sn-glycerol 3-phosphate -> CoA + 1,2-ditetradecanoyl-sn-glycerol 3-phosphate | cytosol | 2.3.1.51 | MLP_RS13755 and MLP_RS20125 and MLP_RS20120 and MLP_RS10115 and MLP_RS00560 | -
stearyl-ACP:[acyl-carrier-protein] transferase | CoA + H+ + Octodecanoyl-ACP <-> strcoa + ACP | cytosol | 2.3.1.3 | MLP_RS01260 and MLP_RS16035 and MLP_RS01255 | -
stearoyl-1-acylglycerol-3-phosphate O-acyltransferase | H+ + strcoa + 1-octadecanoyl-sn-glycerol 3-phosphate -> CoA + 1,2-dioctadecanoyl-sn-glycerol 3-phosphate | cytosol | 2.3.1.51 | MLP_RS13755 and MLP_RS20125 and MLP_RS20120 and MLP_RS10115 and MLP_RS00560 | -
13-methyl-tetra-decanoyl-ACP:[acyl-carrier-protein] transferase | CoA + 2 H+ + 13-methyl-tetra-decanoyl-ACP <-> fa3coa + ACP | cytosol | 2.3.1.0 | MLP_RS01255 and MLP_RS16035 and MLP_RS01260 | -
isopentadecanoyl-1-acylglycerol-3-phosphate O-acyltransferase | fa3coa + 1-isopentadecanoyl-sn-glycerol 3-phosphate -> CoA + H+ + 1,2-diisopentadecanoyl-sn-glycerol 3-phosphate | cytosol | 2.3.1.51 | MLP_RS13755 and MLP_RS20125 and MLP_RS20120 and MLP_RS10115 and MLP_RS00560 | -
isopentadecanoyl-phosphatidate cytidylyltransferase | CTP + 1,2-diisopentadecanoyl-sn-glycerol 3-phosphate <-> PPi + H+ + CDP-1,2-diisopentadecanoylglycerol | cytosol | 2.7.7.41 | MLP_RS07325 | -
isopentadecanoyl-CDPdiacylglycerol:sn-glycerol-3-phosphate 3-phosphatidyltransferase | Glycerol-3-phosphate + CDP-1,2-diisopentadecanoylglycerol <-> CMP + Diisopentadecanoylphosphatidylglycerophosphate | cytosol | 2.7.8.5 | MLP_RS03725 and MLP_RS10195 and MLP_RS11525 and MLP_RS11510 | -
2-methylbutanoyl-CoA:[acyl-carrier-protein] transferase | 2-Methylbutyryl-CoA + ACP <-> CoA + H+ + 2-methylbutyryl-ACP | cytosol | 2.3.1.0 | MLP_RS01255 and MLP_RS16035 and MLP_RS01260 | -
4-methyl-3-oxo-hexanoyl-ACP:malonyl-[acyl-carrier-protein] C-acyltransferase (decarboxylating) | Malonyl-acyl-carrierprotein- + 2-methylbutyryl-ACP -> CO2 + ACP + 4-methyl-3-oxo-hexanoyl-ACP | cytosol | 2.3.1.0 | MLP_RS20355 and MLP_RS16045 and MLP_RS01205 | -
2-methylpropionyl-CoA:[acyl-carrier-protein] transferase | Isobutyryl-CoA + ACP <-> CoA + H+ + isobutyryl-ACP | cytosol | 2.3.1.0 | MLP_RS01260 and MLP_RS16035 and MLP_RS01255 | -
2-methylpropionyl-ACP:malonyl-[acyl-carrier-protein] C-acyltransferase (decarboxylating) | Malonyl-acyl-carrierprotein- + isobutyryl-ACP -> CO2 + ACP + 4-methyl-3-oxo-pentanoyl-ACP | cytosol | 2.3.1.0 | MLP_RS20355 and MLP_RS16045 and MLP_RS01205 | -
14-methyl-hexa-decanoyl-ACP:[acyl-carrier-protein] transferase | CoA + 2 H+ + 14-methyl-hexa-decanoyl-ACP <-> fa12coa + ACP | cytosol | 2.3.1.0 | MLP_RS01260 and MLP_RS16035 and MLP_RS01255 | -
anteisoheptadecanoyl-1-acylglycerol-3-phosphate O-acyltransferase | fa12coa + 1-anteisoheptadecanoyl-sn-glycerol 3-phosphate -> CoA + H+ + 1,2-dianteisoheptadecanoyl-sn-glycerol 3-phosphate | cytosol | 2.3.1.51 | MLP_RS13755 and MLP_RS20125 and MLP_RS20120 and MLP_RS10115 and MLP_RS00560 | -
anteisoheptadecanoyl-phosphatidate cytidylyltransferase | CTP + 1,2-dianteisoheptadecanoyl-sn-glycerol 3-phosphate <-> PPi + H+ + CDP-1,2-dianteisoheptadecanoylglycerol | cytosol | 2.7.7.41 | MLP_RS07325 | -
anteisoheptadecanoyl-CDPdiacylglycerol:sn-glycerol-3-phosphate 3-phosphatidyltransferase | Glycerol-3-phosphate + CDP-1,2-dianteisoheptadecanoylglycerol <-> CMP + Dianteisoheptadecanoylphosphatidylglycerophosphate | cytosol | 2.7.8.5 | MLP_RS03725 and MLP_RS10195 and MLP_RS11525 and MLP_RS11510 | -
anteisoheptadecanoyl-Phosphatidylglycerophosphate phosphohydrolase | H2O + Dianteisoheptadecanoylphosphatidylglycerophosphate -> Phosphate + H+ + Dianteisoheptadecanoylphosphatidylglycerol | cytosol | 3.1.3.27 | - | -
anteisoheptadecanoyl-cardiolipin synthase | 2 Dianteisoheptadecanoylphosphatidylglycerol <-> Glycerol + Anteisoheptadecanoylcardiolipin (B. subtilis) | cytosol | - | MLP_RS24375 and MLP_RS06365 and MLP_RS06070 and MLP_RS16430 | -
stearoyl-cardiolipin synthase | 2 Phosphatidylglycerol dioctadecanoyl <-> Glycerol + Stearoylcardiolipin (B. subtilis) | cytosol | - | MLP_RS24375 and MLP_RS06365 and MLP_RS06070 and MLP_RS16430 | -
isoheptadecanoyl-cardiolipin synthase | 2 Diisoheptadecanoylphosphatidylglycerol <-> Glycerol + Isoheptadecanoylcardiolipin (B. subtilis) | cytosol | - | MLP_RS24375 and MLP_RS06365 and MLP_RS06070 and MLP_RS16430 | -
myristoyl-cardiolipin synthase | 2 Phosphatidylglycerol ditetradecanoyl <-> Glycerol + Myristoylcardiolipin (B. subtilis) | cytosol | - | MLP_RS24375 and MLP_RS06365 and MLP_RS06070 and MLP_RS16430 | -
isohexadecanoyl-cardiolipin synthase | 2 Diisohexadecanoylphosphatidylglycerol <-> Glycerol + Isohexadecanoylcardiolipin (B. subtilis) | cytosol | - | MLP_RS24375 and MLP_RS06365 and MLP_RS06070 and MLP_RS16430 | -
isopentadecanoyl-cardiolipin synthase | 2 Diisopentadecanoylphosphatidylglycerol <-> Glycerol + Isopentadecanoylcardiolipin (B. subtilis) | cytosol | - | MLP_RS24375 and MLP_RS06365 and MLP_RS06070 and MLP_RS16430 | -
palmitoyl-cardiolipin synthase | 2 Phosphatidylglycerol dihexadecanoyl <-> Glycerol + Palmitoylcardiolipin (B. subtilis) | cytosol | - | MLP_RS24375 and MLP_RS06365 and MLP_RS06070 and MLP_RS16430 | -
isotetradecanoyl-cardiolipin synthase | 2 Diisotetradecanoylphosphatidylglycerol <-> Glycerol + Isotetradecanoylcardiolipin (B. subtilis) | cytosol | - | MLP_RS24375 and MLP_RS06365 and MLP_RS06070 and MLP_RS16430 | -
anteisopentadecanoyl-cardiolipin synthase | 2 Dianteisopentadecanoylphosphatidylglycerol <-> Glycerol + Anteisopentadecanoylcardiolipin (B. subtilis) | cytosol | - | MLP_RS24375 and MLP_RS06365 and MLP_RS06070 and MLP_RS16430 | -
GramNegativeBiomass auto biomass | 35.5403 H2O + 40.1102 ATP + 0.00309647 NAD + 0.00309647 NADP + 0.00309647 CoA + 0.00309647 FAD + 0.00309647 Pyridoxal phosphate + 0.00309647 S-Adenosyl-L-methionine + 0.219088 L-Glutamate + 0.00309647 Heme + 0.00309647 Mn2+ + 0.50987 Glycine + 0.00309647 Zn2+ + 0.427934 L-Alanine + 0.135407 GTP + 0.285438 L-Lysine + 0.200831 L-Aspartate + 0.00309647 GSH + 0.00309647 Sulfate + 0.246697 L-Arginine + 0.0841036 CTP + 0.219088 L-Glutamine + 0.179456 L-Serine + 0.00309647 TPP + 0.00309647 Cu2+ + 0.127801 L-Methionine + 0.0908319 UTP + 0.00309647 Ca2+ + 0.0472019 L-Tryptophan + 0.154519 L-Phenylalanine + 0.120677 L-Tyrosine + 0.0761465 L-Cysteine + 0.00309647 Tetrahydrofolate + 0.00309647 Cl- + 0.375389 L-Leucine + 0.0104756 dATP + 0.00309647 Putrescine + 0.0792636 L-Histidine + 0.184355 L-Proline + 0.200831 L-Asparagine + 0.00309647 Co2+ + 0.352233 L-Valine + 0.211073 L-Threonine + 0.00309647 Calomide + 0.00309647 10-Formyltetrahydrofolate + 0.00309647 K+ + 0.00309647 Riboflavin + 0.02156 dGTP + 0.00309647 Mg + 0.00309647 Spermidine + 0.241799 L-Isoleucine + 0.00309647 5-Methyltetrahydrofolate + 0.02156 dCTP + 0.0104756 TTP + 0.00309647 Siroheme + 0.0250106 Bactoprenyl diphosphate + 0.00309647 Fe2+ + 0.00309647 fe3 + 0.00309647 ACP + 0.00309647 2-Demethylmenaquinone 8 + 0.0250106 core oligosaccharide lipid A + 0.00309647 Menaquinone 8 + 0.010648 phosphatidylethanolamine dioctadecanoyl + 0.010648 Phosphatidylglycerol dioctadecanoyl + 0.00309647 Ubiquinone-8 + 0.0250106 Peptidoglycan polymer (n subunits) + 0.010648 Diisoheptadecanoylphosphatidylethanolamine + 0.010648 Dianteisoheptadecanoylphosphatidylethanolamine + 0.010648 Diisoheptadecanoylphosphatidylglycerol + 0.010648 Dianteisoheptadecanoylphosphatidylglycerol + 0.010648 Stearoylcardiolipin (B. subtilis) + 0.010648 Isoheptadecanoylcardiolipin (B. subtilis) + 0.010648 Anteisoheptadecanoylcardiolipin (B. subtilis) + Protein biosynthesis + DNA replication + RNA transcription -> 40 ADP + 39.9969 Phosphate + 0.484589 PPi + 40 H+ + 0.00309647 Dimethylbenzimidazole + 0.00309647 Cobinamide + Biomass + 0.00309647 apo-ACP + 0.0250106 Peptidoglycan polymer (n-1 subunits) | cytosol | - | - | -
Peptidoglycan subunit synthesis | Undecaprenyl-diphospho-N-acetylmuramoyl--N-acetylglucosamine-L-ala-D-glu-meso-2-6-diaminopimeloyl-D-ala-D-ala + Peptidoglycan polymer (n-1 subunits) <-> Bactoprenyl diphosphate + Peptidoglycan polymer (n subunits) | cytosol | - | MLP_RS24160 and MLP_RS13355 and MLP_RS00515 | -
anteisoheptadecanoyl-CDPdiacylglycerol-serine O-phosphatidyltransferase | L-Serine + CDP-1,2-dianteisoheptadecanoylglycerol -> CMP + 2 H+ + Dianteisoheptadecanoylphosphatidylserine | cytosol | 2.7.8.8 | - | -
anteisoheptadecanoyl-phosphatidylserine decarboxylase | 2 H+ + Dianteisoheptadecanoylphosphatidylserine -> CO2 + Dianteisoheptadecanoylphosphatidylethanolamine | cytosol | 4.1.1.65 | - | -
anteisoheptadecanoyl-glycerol-3-phosphate O-acyltransferase | Glycerol-3-phosphate + fa12coa -> CoA + 1-anteisoheptadecanoyl-sn-glycerol 3-phosphate | cytosol | 2.3.1.15 | - | -
12-methyl-tetra-decanoyl-ACP:[acyl-carrier-protein] transferase | CoA + 2 H+ + 12-methyl-tetra-decanoyl-ACP <-> fa4coa + ACP | cytosol | 2.3.1.0 | MLP_RS01255 and MLP_RS16035 and MLP_RS01260 | -
anteisopentadecanoyl-1-acylglycerol-3-phosphate O-acyltransferase | fa4coa + 1-anteisopentadecanoyl-sn-glycerol 3-phosphate -> CoA + H+ + 1,2-dianteisopentadecanoyl-sn-glycerol 3-phosphate | cytosol | 2.3.1.51 | MLP_RS13755 and MLP_RS20125 and MLP_RS20120 and MLP_RS10115 and MLP_RS00560 | -
anteisopentadecanoyl-phosphatidate cytidylyltransferase | CTP + 1,2-dianteisopentadecanoyl-sn-glycerol 3-phosphate <-> PPi + H+ + CDP-1,2-dianteisopentadecanoylglycerol | cytosol | 2.7.7.41 | MLP_RS07325 | -
anteisopentadecanoyl-CDPdiacylglycerol:sn-glycerol-3-phosphate 3-phosphatidyltransferase | Glycerol-3-phosphate + CDP-1,2-dianteisopentadecanoylglycerol <-> CMP + Dianteisopentadecanoylphosphatidylglycerophosphate | cytosol | 2.7.8.5 | MLP_RS03725 and MLP_RS10195 and MLP_RS11525 and MLP_RS11510 | -
12-methyl-tridecanoyl-ACP:[acyl-carrier-protein] transferase | CoA + 2 H+ + 12-methyl-tridecanoyl-ACP <-> fa1coa + ACP | cytosol | 2.3.1.0 | MLP_RS01255 and MLP_RS16035 and MLP_RS01260 | -
isotetradecanoyl-1-acylglycerol-3-phosphate O-acyltransferase | fa1coa + 1-isotetradecanoyl-sn-glycerol 3-phosphate -> CoA + H+ + 1,2-diisotetradecanoyl-sn-glycerol 3-phosphate | cytosol | 2.3.1.51 | MLP_RS13755 and MLP_RS20125 and MLP_RS20120 and MLP_RS10115 and MLP_RS00560 | -
isotetradecanoyl-phosphatidate cytidylyltransferase | CTP + 1,2-diisotetradecanoyl-sn-glycerol 3-phosphate <-> PPi + H+ + CDP-1,2-diisotetradecanoylglycerol | cytosol | 2.7.7.41 | MLP_RS07325 | -
isotetradecanoyl-CDPdiacylglycerol:sn-glycerol-3-phosphate 3-phosphatidyltransferase | Glycerol-3-phosphate + CDP-1,2-diisotetradecanoylglycerol <-> CMP + Diisotetradecanoylphosphatidylglycerophosphate | cytosol | 2.7.8.5 | MLP_RS03725 and MLP_RS10195 and MLP_RS11525 and MLP_RS11510 | -
15-methyl-hexa-decanoyl-ACP:[acyl-carrier-protein] transferase | CoA + 2 H+ + 15-methyl-hexa-decanoyl-ACP <-> fa11coa + ACP | cytosol | 2.3.1.0 | MLP_RS01260 and MLP_RS16035 and MLP_RS01255 | -
isoheptadecanoyl-1-acylglycerol-3-phosphate O-acyltransferase | fa11coa + 1-isoheptadecanoyl-sn-glycerol 3-phosphate -> CoA + H+ + 1,2-diisoheptadecanoyl-sn-glycerol 3-phosphate | cytosol | 2.3.1.51 | MLP_RS13755 and MLP_RS20125 and MLP_RS20120 and MLP_RS10115 and MLP_RS00560 | -
isoheptadecanoyl-phosphatidate cytidylyltransferase | CTP + 1,2-diisoheptadecanoyl-sn-glycerol 3-phosphate <-> PPi + H+ + CDP-1,2-diisoheptadecanoylglycerol | cytosol | 2.7.7.41 | MLP_RS07325 | -
isoheptadecanoyl-CDPdiacylglycerol:sn-glycerol-3-phosphate 3-phosphatidyltransferase | Glycerol-3-phosphate + CDP-1,2-diisoheptadecanoylglycerol <-> CMP + Diisoheptadecanoylphosphatidylglycerophosphate | cytosol | 2.7.8.5 | MLP_RS03725 and MLP_RS10195 and MLP_RS11525 and MLP_RS11510 | -
isoheptadecanoyl-Phosphatidylglycerophosphate phosphohydrolase | H2O + Diisoheptadecanoylphosphatidylglycerophosphate -> Phosphate + H+ + Diisoheptadecanoylphosphatidylglycerol | cytosol | 3.1.3.27 | - | -
isoheptadecanoyl-CDPdiacylglycerol-serine O-phosphatidyltransferase | L-Serine + CDP-1,2-diisoheptadecanoylglycerol -> CMP + 2 H+ + Diisoheptadecanoylphosphatidylserine | cytosol | 2.7.8.8 | - | -
isoheptadecanoyl-phosphatidylserine decarboxylase | 2 H+ + Diisoheptadecanoylphosphatidylserine -> CO2 + Diisoheptadecanoylphosphatidylethanolamine | cytosol | 4.1.1.65 | - | -
isoheptadecanoyl-glycerol-3-phosphate O-acyltransferase | Glycerol-3-phosphate + fa11coa -> CoA + 1-isoheptadecanoyl-sn-glycerol 3-phosphate | cytosol | 2.3.1.15 | - | -
3-methylbutanoyl-CoA:[acyl-carrier-protein] transferase | Isovaleryl-CoA + ACP <-> CoA + H+ + isovaleryl-ACP | cytosol | 2.3.1.0 | MLP_RS01255 and MLP_RS16035 and MLP_RS01260 | -
3-methylbutanoyl-ACP:malonyl-[acyl-carrier-protein] C-acyltransferase (decarboxylating) | Malonyl-acyl-carrierprotein- + isovaleryl-ACP -> CO2 + ACP + 5-methyl-3-oxo-hexanoyl-ACP | cytosol | 2.3.1.0 | MLP_RS20355 and MLP_RS16045 and MLP_RS01205 | -
5-methyl-3-oxo-hexanoyl-ACP:NADP+ oxidoreductase | NADPH + H+ + 5-methyl-3-oxo-hexanoyl-ACP <-> NADP + 5-methyl-3-hydroxy-hexanoyl-ACP | cytosol | 1.1.1.0 | MLP_RS06335 and MLP_RS10275 and MLP_RS07170 and MLP_RS01565 and MLP_RS12970 and MLP_RS07130 and MLP_RS15075 and MLP_RS15895 and MLP_RS11805 and MLP_RS03220 and MLP_RS07870 and MLP_RS14135 and MLP_RS17885 and MLP_RS20450 and MLP_RS26510 and MLP_RS04230 | -
5-methyl-3-hydroxy-hexanoyl-ACP hydro-lyase | 5-methyl-3-hydroxy-hexanoyl-ACP -> H2O + 5-methyl-trans-hex-2-enoyl-ACP | cytosol | 4.2.1.0 | - | -
5-methyl-trans-hex-2-enoyl-ACP:NADP+ oxidoreductase (A-specific) | NADPH + H+ + 5-methyl-trans-hex-2-enoyl-ACP -> NADP + 5-methyl-hexanoyl-ACP | cytosol | 1.3.1.0 | MLP_RS09935 | -
5-methyl-hexanoyl-ACP:malonyl-[acyl-carrier-protein] C-acyltransferase (decarboxylating) | Malonyl-acyl-carrierprotein- + 5-methyl-hexanoyl-ACP -> CO2 + ACP + 7-methyl-3-oxo-octanoyl-ACP | cytosol | 2.3.1.0 | MLP_RS20355 and MLP_RS16045 and MLP_RS01205 | -
7-methyl-3-oxo-octanoyl-ACP:NADP+ oxidoreductase | NADPH + H+ + 7-methyl-3-oxo-octanoyl-ACP <-> NADP + 7-methyl-3-hydroxy-octanoyl-ACP | cytosol | 1.1.1.0 | MLP_RS06335 and MLP_RS01565 and MLP_RS07170 and MLP_RS10275 and MLP_RS12970 and MLP_RS07130 and MLP_RS15075 and MLP_RS15895 and MLP_RS11805 and MLP_RS03220 and MLP_RS17885 and MLP_RS20450 and MLP_RS14135 and MLP_RS07870 and MLP_RS26510 and MLP_RS04230 | -
7-methyl-3-hydroxy-octanoyl-ACP hydro-lyase | 7-methyl-3-hydroxy-octanoyl-ACP -> H2O + 7-methyl-trans-oct-2-enoyl-ACP | cytosol | 4.2.1.0 | - | -
7-methyl-trans-oct-2-enoyl-ACP:NAD+ oxidoreductase (A-specific) | NADH + H+ + 7-methyl-trans-oct-2-enoyl-ACP -> NAD + 7-methyl-octanoyl-ACP | cytosol | 1.3.1.0 | MLP_RS07175 | -
7-methyl-octanoyl-ACP:malonyl-[acyl-carrier-protein] C-acyltransferase (decarboxylating) | Malonyl-acyl-carrierprotein- + 7-methyl-octanoyl-ACP -> CO2 + ACP + 9-methyl-3-oxo-decanoyl-ACP | cytosol | 2.3.1.0 | MLP_RS20355 and MLP_RS16045 and MLP_RS01205 | -
9-methyl-3-oxo-decanoyl-ACP:NADP+ oxidoreductase | NADPH + H+ + 9-methyl-3-oxo-decanoyl-ACP <-> NADP + 9-methyl-3-hydroxy-decanoyl-ACP | cytosol | 1.1.1.0 | MLP_RS06335 and MLP_RS10275 and MLP_RS07170 and MLP_RS01565 and MLP_RS12970 and MLP_RS07130 and MLP_RS15075 and MLP_RS15895 and MLP_RS11805 and MLP_RS17885 and MLP_RS07870 and MLP_RS14135 and MLP_RS20450 and MLP_RS03220 and MLP_RS26510 and MLP_RS04230 | -
9-methyl-3-hydroxy-decanoyl-ACP hydro-lyase | 9-methyl-3-hydroxy-decanoyl-ACP -> H2O + 9-methyl-trans-dec-2-enoyl-ACP | cytosol | 4.2.1.0 | - | -
9-methyl-trans-dec-2-enoyl-ACP:NAD+ oxidoreductase (A-specific) | NADH + H+ + 9-methyl-trans-dec-2-enoyl-ACP -> NAD + 9-methyl-decanoyl-ACP | cytosol | 1.3.1.0 | MLP_RS07175 | -
9-methyl-decanoyl-ACP:malonyl-[acyl-carrier-protein] C-acyltransferase (decarboxylating) | Malonyl-acyl-carrierprotein- + 9-methyl-decanoyl-ACP -> CO2 + ACP + 11-methyl-3-oxo-dodecanoyl-ACP | cytosol | 2.3.1.0 | MLP_RS20355 and MLP_RS16045 and MLP_RS01205 | -
11-methyl-3-oxo-dodecanoyl-ACP:NADP+ oxidoreductase | NADPH + H+ + 11-methyl-3-oxo-dodecanoyl-ACP <-> NADP + 11-methyl-3-hydroxy-dodecanoyl-ACP | cytosol | 1.1.1.0 | MLP_RS06335 and MLP_RS01565 and MLP_RS07170 and MLP_RS10275 and MLP_RS12970 and MLP_RS07130 and MLP_RS15075 and MLP_RS15895 and MLP_RS11805 and MLP_RS03220 and MLP_RS17885 and MLP_RS20450 and MLP_RS14135 and MLP_RS07870 and MLP_RS26510 and MLP_RS04230 | -
11-methyl-3-hydroxy-dodecanoyl-ACP hydro-lyase | 11-methyl-3-hydroxy-dodecanoyl-ACP -> H2O + 11-methyl-trans-dodec-2-enoyl-ACP | cytosol | 4.2.1.0 | - | -
11-methyl-trans-dodec-2-enoyl-ACP:NAD+ oxidoreductase (A-specific) | NADH + H+ + 11-methyl-trans-dodec-2-enoyl-ACP -> NAD + 11-methyl-dodecanoyl-ACP | cytosol | 1.3.1.0 | MLP_RS07175 | -
11-methyl-dodecanoyl-ACP:malonyl-[acyl-carrier-protein] C-acyltransferase (decarboxylating) | Malonyl-acyl-carrierprotein- + 11-methyl-dodecanoyl-ACP -> CO2 + ACP + 13-methyl-3-oxo-tetra-decanoyl-ACP | cytosol | 2.3.1.0 | MLP_RS20355 and MLP_RS16045 and MLP_RS01205 | -
13-methyl-3-oxo-tetra-decanoyl-ACP:NADP+ oxidoreductase | NADPH + H+ + 13-methyl-3-oxo-tetra-decanoyl-ACP <-> NADP + 13-methyl-3-hydroxy-tetra-decanoyl-ACP | cytosol | 1.1.1.0 | MLP_RS06335 and MLP_RS01565 and MLP_RS07170 and MLP_RS10275 and MLP_RS12970 and MLP_RS07130 and MLP_RS15075 and MLP_RS15895 and MLP_RS11805 and MLP_RS17885 and MLP_RS03220 and MLP_RS20450 and MLP_RS14135 and MLP_RS07870 and MLP_RS26510 and MLP_RS04230 | -
13-methyl-3-hydroxy-tetra-decanoyl-ACP hydro-lyase | 13-methyl-3-hydroxy-tetra-decanoyl-ACP -> H2O + 13-methyl-trans-tetra-dec-2-enoyl-ACP | cytosol | 4.2.1.0 | - | -
13-methyl-trans-tetra-dec-2-enoyl-ACP:NAD+ oxidoreductase (A-specific) | NADH + H+ + 13-methyl-trans-tetra-dec-2-enoyl-ACP -> NAD + 13-methyl-tetra-decanoyl-ACP | cytosol | 1.3.1.0 | MLP_RS07175 | -
13-methyl-tetra-decanoyl-ACP:malonyl-[acyl-carrier-protein] C-acyltransferase (decarboxylating) | Malonyl-acyl-carrierprotein- + 13-methyl-tetra-decanoyl-ACP -> CO2 + ACP + 15-methyl-3-oxo-hexa-decanoyl-ACP | cytosol | 2.3.1.0 | MLP_RS20355 and MLP_RS16045 and MLP_RS01205 | -
15-methyl-3-oxo-hexa-decanoyl-ACP:NADP+ oxidoreductase | NADPH + H+ + 15-methyl-3-oxo-hexa-decanoyl-ACP <-> NADP + 15-methyl-3-hydroxy-hexa-decanoyl-ACP | cytosol | 1.1.1.0 | MLP_RS06335 and MLP_RS10275 and MLP_RS07170 and MLP_RS01565 and MLP_RS12970 and MLP_RS07130 and MLP_RS15075 and MLP_RS15895 and MLP_RS11805 and MLP_RS03220 and MLP_RS07870 and MLP_RS14135 and MLP_RS17885 and MLP_RS20450 and MLP_RS26510 and MLP_RS04230 | -
15-methyl-3-hydroxy-hexa-decanoyl-ACP hydro-lyase | 15-methyl-3-hydroxy-hexa-decanoyl-ACP -> H2O + 15-methyl-trans-hexa-dec-2-enoyl-ACP | cytosol | 4.2.1.0 | - | -
15-methyl-trans-hexa-dec-2-enoyl-ACP:NADP+ oxidoreductase (A-specific) | NADPH + H+ + 15-methyl-trans-hexa-dec-2-enoyl-ACP -> NADP + 15-methyl-hexa-decanoyl-ACP | cytosol | 1.3.1.0 | MLP_RS09935 | -
15-methyl-trans-hexa-dec-2-enoyl-ACP:NAD+ oxidoreductase (A-specific) | NADH + H+ + 15-methyl-trans-hexa-dec-2-enoyl-ACP -> NAD + 15-methyl-hexa-decanoyl-ACP | cytosol | 1.3.1.0 | MLP_RS07175 | -
13-methyl-trans-tetra-dec-2-enoyl-ACP:NADP+ oxidoreductase (A-specific) | NADPH + H+ + 13-methyl-trans-tetra-dec-2-enoyl-ACP -> NADP + 13-methyl-tetra-decanoyl-ACP | cytosol | 1.3.1.0 | MLP_RS09935 | -
11-methyl-trans-dodec-2-enoyl-ACP:NADP+ oxidoreductase (A-specific) | NADPH + H+ + 11-methyl-trans-dodec-2-enoyl-ACP -> NADP + 11-methyl-dodecanoyl-ACP | cytosol | 1.3.1.0 | MLP_RS09935 | -
9-methyl-trans-dec-2-enoyl-ACP:NADP+ oxidoreductase (A-specific) | NADPH + H+ + 9-methyl-trans-dec-2-enoyl-ACP -> NADP + 9-methyl-decanoyl-ACP | cytosol | 1.3.1.0 | MLP_RS09935 | -
7-methyl-trans-oct-2-enoyl-ACP:NADP+ oxidoreductase (A-specific) | NADPH + H+ + 7-methyl-trans-oct-2-enoyl-ACP -> NADP + 7-methyl-octanoyl-ACP | cytosol | 1.3.1.0 | MLP_RS09935 | -
5-methyl-trans-hex-2-enoyl-ACP:NAD+ oxidoreductase (A-specific) | NADH + H+ + 5-methyl-trans-hex-2-enoyl-ACP -> NAD + 5-methyl-hexanoyl-ACP | cytosol | 1.3.1.0 | MLP_RS07175 | -
4-methyl-3-oxo-pentanoyl-ACP:NADP+ oxidoreductase | NADPH + H+ + 4-methyl-3-oxo-pentanoyl-ACP <-> NADP + 4-methyl-3-hydroxy-pentanoyl-ACP | cytosol | 1.1.1.0 | MLP_RS06335 and MLP_RS01565 and MLP_RS10275 and MLP_RS07170 and MLP_RS12970 and MLP_RS07130 and MLP_RS15075 and MLP_RS15895 and MLP_RS11805 and MLP_RS03220 and MLP_RS17885 and MLP_RS20450 and MLP_RS07870 and MLP_RS14135 and MLP_RS26510 and MLP_RS04230 | -
4-methyl-3-oxo-hexanoyl-ACP:NADP+ oxidoreductase | NADPH + H+ + 4-methyl-3-oxo-hexanoyl-ACP <-> NADP + 4-methyl-3-hydroxy-hexanoyl-ACP | cytosol | 1.1.1.0 | MLP_RS06335 and MLP_RS01565 and MLP_RS10275 and MLP_RS07170 and MLP_RS12970 and MLP_RS07130 and MLP_RS15075 and MLP_RS15895 and MLP_RS11805 and MLP_RS17885 and MLP_RS03220 and MLP_RS20450 and MLP_RS07870 and MLP_RS14135 and MLP_RS26510 and MLP_RS04230 | -
4-methyl-3-hydroxy-hexanoyl-ACP hydro-lyase | 4-methyl-3-hydroxy-hexanoyl-ACP -> H2O + 4-methyl-trans-hex-2-enoyl-ACP | cytosol | 4.2.1.0 | - | -
4-methyl-trans-hex-2-enoyl-ACP:NADP+ oxidoreductase (A-specific) | NADPH + H+ + 4-methyl-trans-hex-2-enoyl-ACP -> NADP + 4-methyl-hexanoyl-ACP | cytosol | 1.3.1.0 | MLP_RS09935 | -
4-methyl-hexanoyl-ACP:malonyl-[acyl-carrier-protein] C-acyltransferase (decarboxylating) | Malonyl-acyl-carrierprotein- + 4-methyl-hexanoyl-ACP -> CO2 + ACP + 6-methyl-3-oxo-octanoyl-ACP | cytosol | 2.3.1.0 | MLP_RS20355 and MLP_RS16045 and MLP_RS01205 | -
6-methyl-3-oxo-octanoyl-ACP:NADP+ oxidoreductase | NADPH + H+ + 6-methyl-3-oxo-octanoyl-ACP <-> NADP + 6-methyl-3-hydroxy-octanoyl-ACP | cytosol | 1.1.1.0 | MLP_RS06335 and MLP_RS01565 and MLP_RS07170 and MLP_RS10275 and MLP_RS12970 and MLP_RS07130 and MLP_RS15075 and MLP_RS15895 and MLP_RS11805 and MLP_RS17885 and MLP_RS03220 and MLP_RS20450 and MLP_RS14135 and MLP_RS07870 and MLP_RS26510 and MLP_RS04230 | -
6-methyl-3-hydroxy-octanoyl-ACP hydro-lyase | 6-methyl-3-hydroxy-octanoyl-ACP -> H2O + 6-methyl-trans-oct-2-enoyl-ACP | cytosol | 4.2.1.0 | - | -
6-methyl-trans-oct-2-enoyl-ACP:NAD+ oxidoreductase (A-specific) | NADH + H+ + 6-methyl-trans-oct-2-enoyl-ACP -> NAD + 6-methyl-octanoyl-ACP | cytosol | 1.3.1.0 | MLP_RS07175 | -
6-methyl-octanoyl-ACP:malonyl-[acyl-carrier-protein] C-acyltransferase (decarboxylating) | Malonyl-acyl-carrierprotein- + 6-methyl-octanoyl-ACP -> CO2 + ACP + 8-methyl-3-oxo-decanoyl-ACP | cytosol | 2.3.1.0 | MLP_RS20355 and MLP_RS16045 and MLP_RS01205 | -
8-methyl-3-oxo-decanoyl-ACP:NADP+ oxidoreductase | NADPH + H+ + 8-methyl-3-oxo-decanoyl-ACP <-> NADP + 8-methyl-3-hydroxy-decanoyl-ACP | cytosol | 1.1.1.0 | MLP_RS06335 and MLP_RS10275 and MLP_RS07170 and MLP_RS01565 and MLP_RS12970 and MLP_RS07130 and MLP_RS15075 and MLP_RS15895 and MLP_RS11805 and MLP_RS17885 and MLP_RS07870 and MLP_RS14135 and MLP_RS20450 and MLP_RS03220 and MLP_RS26510 and MLP_RS04230 | -
8-methyl-3-hydroxy-decanoyl-ACP hydro-lyase | 8-methyl-3-hydroxy-decanoyl-ACP -> H2O + 8-methyl-trans-dec-2-enoyl-ACP | cytosol | 4.2.1.0 | - | -
8-methyl-trans-dec-2-enoyl-ACP:NAD+ oxidoreductase (A-specific) | NADH + H+ + 8-methyl-trans-dec-2-enoyl-ACP -> NAD + 8-methyl-decanoyl-ACP | cytosol | 1.3.1.0 | MLP_RS07175 | -
8-methyl-decanoyl-ACP:malonyl-[acyl-carrier-protein] C-acyltransferase (decarboxylating) | Malonyl-acyl-carrierprotein- + 8-methyl-decanoyl-ACP -> CO2 + ACP + 10-methyl-3-oxo-dodecanoyl-ACP | cytosol | 2.3.1.0 | MLP_RS20355 and MLP_RS16045 and MLP_RS01205 | -
10-methyl-3-oxo-dodecanoyl-ACP:NADP+ oxidoreductase | NADPH + H+ + 10-methyl-3-oxo-dodecanoyl-ACP <-> NADP + 10-methyl-3-hydroxy-dodecanoyl-ACP | cytosol | 1.1.1.0 | MLP_RS06335 and MLP_RS01565 and MLP_RS07170 and MLP_RS10275 and MLP_RS12970 and MLP_RS07130 and MLP_RS15075 and MLP_RS15895 and MLP_RS11805 and MLP_RS03220 and MLP_RS17885 and MLP_RS20450 and MLP_RS14135 and MLP_RS07870 and MLP_RS26510 and MLP_RS04230 | -
10-methyl-3-hydroxy-dodecanoyl-ACP hydro-lyase | 10-methyl-3-hydroxy-dodecanoyl-ACP -> H2O + 10-methyl-trans-dodec-2-enoyl-ACP | cytosol | 4.2.1.0 | - | -
10-methyl-trans-dodec-2-enoyl-ACP:NADP+ oxidoreductase (A-specific) | NADPH + H+ + 10-methyl-trans-dodec-2-enoyl-ACP -> NADP + 10-methyl-dodecanoyl-ACP | cytosol | 1.3.1.0 | MLP_RS09935 | -
10-methyl-dodecanoyl-ACP:malonyl-[acyl-carrier-protein] C-acyltransferase (decarboxylating) | Malonyl-acyl-carrierprotein- + 10-methyl-dodecanoyl-ACP -> CO2 + ACP + 12-methyl-3-oxo-tetra-decanoyl-ACP | cytosol | 2.3.1.0 | MLP_RS20355 and MLP_RS16045 and MLP_RS01205 | -
12-methyl-3-oxo-tetra-decanoyl-ACP:NADP+ oxidoreductase | NADPH + H+ + 12-methyl-3-oxo-tetra-decanoyl-ACP <-> NADP + 12-methyl-3-hydroxy-tetra-decanoyl-ACP | cytosol | 1.1.1.0 | MLP_RS06335 and MLP_RS01565 and MLP_RS10275 and MLP_RS07170 and MLP_RS12970 and MLP_RS07130 and MLP_RS15075 and MLP_RS15895 and MLP_RS11805 and MLP_RS17885 and MLP_RS03220 and MLP_RS20450 and MLP_RS07870 and MLP_RS14135 and MLP_RS26510 and MLP_RS04230 | -
12-methyl-3-hydroxy-tetra-decanoyl-ACP hydro-lyase | 12-methyl-3-hydroxy-tetra-decanoyl-ACP -> H2O + 12-methyl-trans-tetra-dec-2-enoyl-ACP | cytosol | 4.2.1.0 | - | -
12-methyl-trans-tetra-dec-2-enoyl-ACP:NAD+ oxidoreductase (A-specific) | NADH + H+ + 12-methyl-trans-tetra-dec-2-enoyl-ACP -> NAD + 12-methyl-tetra-decanoyl-ACP | cytosol | 1.3.1.0 | MLP_RS07175 | -
12-methyl-tetra-decanoyl-ACP:malonyl-[acyl-carrier-protein] C-acyltransferase (decarboxylating) | Malonyl-acyl-carrierprotein- + 12-methyl-tetra-decanoyl-ACP -> CO2 + ACP + 14-methyl-3-oxo-hexa-decanoyl-ACP | cytosol | 2.3.1.0 | MLP_RS20355 and MLP_RS16045 and MLP_RS01205 | -